D-Glutamine and D-glutamate metabolism in Rickettsia prowazekii str. Katsinyian
Subsystem of Path2Models BMID000000141703, a genome-scale metabolic model of Rickettsia prowazekii str. Katsinyian. It holds 5 reactions and 5 genes.
The model assigns no subsystems; reactions are grouped by the KEGG pathway of their KEGG reaction, so a group may be only a fragment of its pathway. Arrows are two-way because the pipeline did not curate directions.

reaction | equation | compartment | EC | gene rule | PMID
UDP-N-acetylmuramoyl-L-alanine:D-glutamate ligase(ADP-forming) | H(+) + ADP + phosphate + UDP-N-acetylmuramoyl-L-alanyl-D-glutamate(4-) ⇌ UDP-N-acetylmuramoyl-L-alaninate(3-) + ATP + D-glutamate | intracellular | 6.3.2.9 | M9Y_01995 | -
UDP-N-acetylmuramate:L-alanine ligase (ADP-forming) | H(+) + UDP-N-acetylmuramoyl-L-alaninate(3-) + ADP + phosphate ⇌ ATP + L-alanine zwitterion + UDP-N-acetyl-alpha-D-muramate | intracellular | 6.3.2.8 | M9Y_01210 | -
L-Glutamine amidohydrolase | H2O + L-glutamine zwitterion ⇌ NH4(+) + L-glutamate | intracellular | 1.4.1.13, 1.4.7.1, 3.5.1.2, 3.5.1.38, 4.3.3.6, 6.3.5.4, 6.3.5.5 | M9Y_02400 | -
L-glutamate:NAD+ oxidoreductase (deaminating) | H2O + NAD(+) + L-glutamate ⇌ H(+) + NADH(2-) + NH4(+) + 2-oxoglutarate | intracellular | 1.4.1.2, 1.4.1.3, 1.4.1.4 | M9Y_03680 or M9Y_00430 | -
L-Glutamate:NADP+ oxidoreductase (deaminating) | H2O + NADP(+) + L-glutamate ⇌ H(+) + NH4(+) + 2-oxoglutarate + NADPH | intracellular | 1.4.1.13, 1.4.1.2, 1.4.1.3, 1.4.1.4 | M9Y_00430 or M9Y_03680 | -

Genes: M9Y_03680, M9Y_00430, M9Y_01210, M9Y_01995, M9Y_02400